Geraniol degradation in Escherichia coli DEC3F
Subsystem of AGORA2 Escherichia coli DEC3F, a genome-scale metabolic model of Escherichia coli DEC3F, version 2.01. It holds 4 reactions and 8 genes.

reaction | equation | compartment | EC | gene rule | PMID
GDPDPL: geranyl-diphosphate diphosphate-lyase [(3R)-linalool-forming] | Geranyl diphosphate + H2O <-> (3R)-Linalool + Diphosphate | cytosol | - | WP_000424181.1 or BC72_RS17900 | -
GRNLOR: geranial:NAD+ oxidoreductase | H2O + NAD+ + trans-Citral <-> Geranic acid + 2 H+ + NADH | cytosol | - | WP_000799956.1 or BC72_RS04190 | -
HMHOR: 3-hydroxy-5-methylhex-4-enoyl-CoA:NAD+ oxidoreductase | 3-Hydroxy-5-methylhex-4-enoyl-CoA + NAD+ <-> 5-Methyl-3-oxo-4-hexenoyl-CoA + H+ + NADH | cytosol | - | BC72_RS01815 or BC72_RS08965 | -
HMPGCOAAL: 3-hydroxy-3-(4-methylpent-3-en-1-yl)glutaryl-CoA acetate-lyase | 3-Hydroxy-3-(4-methylpent-3-en-1-yl)glutaryl-CoA <-> 7-Methyl-3-oxo-6-octenoyl-CoA + Acetate | cytosol | - | BC72_RS04885 or WP_000224714.1 | -